Fatty Acid Metabolism in Staphylococcus pettenkoferi FDAARGOS 288
Subsystem of EMBL GEMs Staphylococcus pettenkoferi FDAARGOS 288, a genome-scale metabolic model of Staphylococcus pettenkoferi FDAARGOS 288. It holds 4 reactions.
The model file names no subsystems; reactions are grouped by the subsystem or pathway that their identifiers have in BiGG, VMH, KEGG or MetaCyc, so a group may be only a fragment of its pathway.

1. FAO10
   ATP + 9 CoA + 7 FAD + 8 H2O + 8 NAD+ + Octadecenoate (n-C18:1) => 9 Acetyl-CoA + AMP + 7 FADH2 + 8 H+ + 8 NADH + Diphosphate  (cytosol)

2. FAO11
   ATP + 8 CoA + 6 FAD + 7 H2O + Hexadecenoate (n-C16:1) + 7 NAD+ => 8 Acetyl-CoA + AMP + 6 FADH2 + 7 H+ + 7 NADH + Diphosphate  (cytosol)

3. Fatty acid oxidation (n-C16:0) (FAO2)
   ATP + 8 CoA + 7 FAD + 7 H2O + Hexadecanoate (n-C16:0) + 7 NAD+ => 8 Acetyl-CoA + AMP + 7 FADH2 + 7 H+ + 7 NADH + Diphosphate  (cytosol)

4. Fatty acid oxidation (octadecanoate) (FAO3)
   ATP + 9 CoA + 8 FAD + 8 H2O + 8 NAD+ + Octadecanoate (n-C18:0) => 9 Acetyl-CoA + AMP + 8 FADH2 + 8 H+ + 8 NADH + Diphosphate  (cytosol)